P3_A11 (Mvgnu/glyclact): Transport, ABC system
Organism: an organism or community that the file does not name
22 reactions and 25 genes.
The model file names no subsystems; reactions are grouped by the subsystem or pathway that their identifiers have in BiGG, VMH, KEGG or MetaCyc, so a group may be only a fragment of its pathway.

1. GABA transport via ABC system  periplasm
   4-Aminobutanoate [periplasm] + ATP [cytosol] + H2O [cytosol] → 4-Aminobutanoate [cytosol] + ADP [cytosol] + H+ [cytosol] + Phosphate [cytosol]
   Genes: BMIGEFGA_02081

2. D amino valeric acid transport via ABC system  periplasm
   5-Aminopentanoate [periplasm] + ATP [cytosol] + H2O [cytosol] → 5-Aminopentanoate [cytosol] + ADP [cytosol] + H+ [cytosol] + Phosphate [cytosol]
   Genes: BMIGEFGA_02062 and BMIGEFGA_02063 and BMIGEFGA_02064 and BMIGEFGA_02065 and BMIGEFGA_02066

3. L Alaninylglutamate  LalaLglu  transport via ABC system  periplasm
   L-alanine-L-glutamate [periplasm] + ATP [cytosol] + H2O [cytosol] → L-alanine-L-glutamate [cytosol] + ADP [cytosol] + H+ [cytosol] + Phosphate [cytosol]
   Genes: BMIGEFGA_00406 and BMIGEFGA_03012 and BMIGEFGA_03014 and BMIGEFGA_03015

4. L Alaninylhistidine  Ala His  transport via ABC system  periplasm
   L alaninylhistidine [periplasm] + ATP [cytosol] + H2O [cytosol] → ADP [cytosol] + L alaninylhistidine [cytosol] + H+ [cytosol] + Phosphate [cytosol]
   Genes: BMIGEFGA_00406 and BMIGEFGA_03012 and BMIGEFGA_03014 and BMIGEFGA_03015

5. L Alaninylleucine  Ala Leu  transport via ABC system  periplasm
   L alaninylleucine [periplasm] + ATP [cytosol] + H2O [cytosol] → ADP [cytosol] + L alaninylleucine [cytosol] + H+ [cytosol] + Phosphate [cytosol]
   Genes: BMIGEFGA_00406 and BMIGEFGA_03012 and BMIGEFGA_03014 and BMIGEFGA_03015

6. L Alaninylthreonine  Ala thr  transport via ABC system  periplasm
   L alaninylthreonine [periplasm] + ATP [cytosol] + H2O [cytosol] → ADP [cytosol] + L alaninylthreonine [cytosol] + H+ [cytosol] + Phosphate [cytosol]
   Genes: BMIGEFGA_00406 and BMIGEFGA_03012 and BMIGEFGA_03014 and BMIGEFGA_03015

7. L Alaninyltryptophan  Ala Trp  transport via ABC system  periplasm
   L alaninyltryptophan [periplasm] + ATP [cytosol] + H2O [cytosol] → ADP [cytosol] + L alaninyltryptophan [cytosol] + H+ [cytosol] + Phosphate [cytosol]
   Genes: BMIGEFGA_00406 and BMIGEFGA_03012 and BMIGEFGA_03014 and BMIGEFGA_03015

8. Choline sulfate ABC transporter
   ATP [cytosol] + Choline sulfate [periplasm] + H2O [cytosol] → ADP [cytosol] + Choline sulfate [cytosol] + H+ [cytosol] + Phosphate [cytosol]
   Genes: (BMIGEFGA_01861 and BMIGEFGA_01862 and BMIGEFGA_01863) or (BMIGEFGA_01861 and BMIGEFGA_01863 and BMIGEFGA_01864)
   MetaNetX MNXR96706

9. D lysine transport via ABC system  periplasm
   ATP [cytosol] + H2O [cytosol] + D-Lysine [periplasm] → ADP [cytosol] + H+ [cytosol] + D-Lysine [cytosol] + Phosphate [cytosol]
   Genes: BMIGEFGA_02088

10. L Glycinylglutamine  Gly Gln  transport via ABC system  periplasm
   ATP [cytosol] + L glycinylglutamine [periplasm] + H2O [cytosol] → ADP [cytosol] + L glycinylglutamine [cytosol] + H+ [cytosol] + Phosphate [cytosol]
   Genes: BMIGEFGA_00406 and BMIGEFGA_03012 and BMIGEFGA_03014 and BMIGEFGA_03015

11. L Glycinylglutamate  Gly Glu  transport via ABC system  periplasm
   ATP [cytosol] + L glycinylglutamate [periplasm] + H2O [cytosol] → ADP [cytosol] + L glycinylglutamate [cytosol] + H+ [cytosol] + Phosphate [cytosol]
   Genes: BMIGEFGA_00406 and BMIGEFGA_03012 and BMIGEFGA_03014 and BMIGEFGA_03015

12. L Glycinilglycine  Gly Gly  transport via ABC system  periplasm
   ATP [cytosol] + Glycylglycine [periplasm] + H2O [cytosol] → ADP [cytosol] + Glycylglycine [cytosol] + H+ [cytosol] + Phosphate [cytosol]
   Genes: BMIGEFGA_00406 and BMIGEFGA_03012 and BMIGEFGA_03014 and BMIGEFGA_03015

13. L Glycinylmethionine  Gly Met  transport via ABC system  periplasm
   ATP [cytosol] + L Glycinylmethionine [periplasm] + H2O [cytosol] → ADP [cytosol] + L Glycinylmethionine [cytosol] + H+ [cytosol] + Phosphate [cytosol]
   Genes: BMIGEFGA_00406 and BMIGEFGA_03012 and BMIGEFGA_03014 and BMIGEFGA_03015

14. L Glycinilphenylalanin  Gly Phe  transport via ABC system  periplasm
   ATP [cytosol] + Glycylphenylalanine [periplasm] + H2O [cytosol] → ADP [cytosol] + Glycylphenylalanine [cytosol] + H+ [cytosol] + Phosphate [cytosol]
   Genes: BMIGEFGA_00406 and BMIGEFGA_03012 and BMIGEFGA_03014 and BMIGEFGA_03015

15. L Glycinylserine  Gly Ser  transport via ABC system  periplasm
   ATP [cytosol] + L glycinylserine [periplasm] + H2O [cytosol] → ADP [cytosol] + L glycinylserine [cytosol] + H+ [cytosol] + Phosphate [cytosol]
   Genes: BMIGEFGA_00406 and BMIGEFGA_03012 and BMIGEFGA_03014 and BMIGEFGA_03015

16. L Histidinylglycine  His Gly  transport via ABC system  periplasm
   ATP [cytosol] + H2O [cytosol] + L histidinylglycine [periplasm] → ADP [cytosol] + H+ [cytosol] + L histidinylglycine [cytosol] + Phosphate [cytosol]
   Genes: BMIGEFGA_00406 and BMIGEFGA_03012 and BMIGEFGA_03014 and BMIGEFGA_03015

17. L Histidinylhistidine  His His  transport via ABC system  periplasm
   ATP [cytosol] + H2O [cytosol] + L histidinylhistidine [periplasm] → ADP [cytosol] + H+ [cytosol] + L histidinylhistidine [cytosol] + Phosphate [cytosol]
   Genes: BMIGEFGA_00406 and BMIGEFGA_03012 and BMIGEFGA_03014 and BMIGEFGA_03015

18. L leucylleucine  leuleu  transport via ABC system  periplasm
   ATP [cytosol] + H2O [cytosol] + Leucylleucine [periplasm] → ADP [cytosol] + H+ [cytosol] + Leucylleucine [cytosol] + Phosphate [cytosol]
   Genes: BMIGEFGA_00406 and BMIGEFGA_03012 and BMIGEFGA_03014 and BMIGEFGA_03015

19. Phenylacetaldehyde transport via ABC system  periplasm
   ATP [cytosol] + H2O [cytosol] + Phenylacetaldehyde [periplasm] → ADP [cytosol] + H+ [cytosol] + Phenylacetaldehyde [cytosol] + Phosphate [cytosol]
   Genes: BMIGEFGA_02853

20. Phenyl ethylamine transport via ABC system  periplasm
   ATP [cytosol] + H2O [cytosol] + Phenethylamine [periplasm] → ADP [cytosol] + H+ [cytosol] + Phenethylamine [cytosol] + Phosphate [cytosol]
   Genes: BMIGEFGA_02853

21. Siroheme transport via ABC system  periplasm to cytosol
   ATP [cytosol] + H2O [cytosol] + Siroheme [periplasm] → ADP [cytosol] + H+ [cytosol] + Phosphate [cytosol] + Siroheme [cytosol]
   Genes: BMIGEFGA_01689 and BMIGEFGA_01690 and BMIGEFGA_01691

22. Urea transport via ABC system (periplasm)
   ATP [cytosol] + H2O [cytosol] + Urea [periplasm] → ADP [cytosol] + H+ [cytosol] + Phosphate [cytosol] + Urea [cytosol]
   Genes: BMIGEFGA_01249 or (BMIGEFGA_01974 and BMIGEFGA_01975 and BMIGEFGA_01976 and BMIGEFGA_01977 and BMIGEFGA_01978)
   Rhea 32803, 32804; MetaNetX MNXR105155

Genes: BMIGEFGA_02081, BMIGEFGA_02062, BMIGEFGA_02063, BMIGEFGA_02064, BMIGEFGA_02065, BMIGEFGA_02066, BMIGEFGA_00406, BMIGEFGA_03012, BMIGEFGA_03014, BMIGEFGA_03015, BMIGEFGA_01861, BMIGEFGA_01862, BMIGEFGA_01863, BMIGEFGA_01864, BMIGEFGA_02088, BMIGEFGA_02853, BMIGEFGA_01689, BMIGEFGA_01690, BMIGEFGA_01691, BMIGEFGA_01249, BMIGEFGA_01974, BMIGEFGA_01975, BMIGEFGA_01976, BMIGEFGA_01977, BMIGEFGA_01978